One subsystem of AGORA2 Campylobacter jejuni subsp jejuni NW, a genome-scale metabolic model of Campylobacter jejuni subsp jejuni NW, version 2.01: 8 reactions and 13 genes.

1. 2-Hydroxybutyrate:NAD+ Oxidoreductase, EC 1.1.1.27
   2-Hydroxybutyrate + NAD+ ⇌ 2-Oxobutanoate + H+ + NADH  (cytosol)
   Genes: KW1_RS05845 or WP_002859260.1

2. ATP:branched-chain-fatty-acid 1-phosphotransferase
   ATP + H+ + Isobutyrate, 2-Methylpropanoate ⇌ 2-Methylpropanoyl phosphate + ADP  (cytosol)
   Genes: WP_002867698.1

3. 3-Oxopropanoate:NADP+ oxidoreductase (decarboxylating, CoA-acetylating)
   CoA + 3-oxopropanoate + NADP+ ⇌ H+ + Malonyl-CoA + NADPH  (cytosol)
   Genes: KW1_RS07950 or WP_002867161.1

4. Malonyl CoA pyruvate carboxytransferase
   Malonyl-CoA + Pyruvate ⇌ Acetyl-CoA + Oxaloacetate  (cytosol)
   Genes: WP_002867196.1 or KW1_RS07590

5. S 2 Methyl 3 oxopropanoyl CoA pyruvate carboxyltransferase
   (S)-methylmalonyl-CoA(5-) + Pyruvate ⇌ Oxaloacetate + Propanoyl-CoA  (cytosol)
   Genes: WP_002867196.1 or KW1_RS07590

6. Phosphate acetyltransferase, EC 2.3.1.8
   phosphate + Propanoyl-CoA → CoA + Propanoyl phosphate  (cytosol)
   Genes: KW1_RS03500 or WP_002867635.1

7. Propionate kinase, EC 2.7.2.1
   ADP + Propanoyl phosphate ⇌ ATP + Propionate  (cytosol)
   Genes: WP_002864740.1 or KW1_RS03505

8. Acetate Coenzyme A Ligase (ADP-Forming), EC 6.2.1.13
   ATP + CoA + Propionate → ADP + phosphate + Propanoyl-CoA  (cytosol)
   Genes: (KW1_RS01085 or WP_002867878.1) and unknown gene

Genes: KW1_RS05845, WP_002859260.1, KW1_RS01085, WP_002867878.1, WP_002867698.1, WP_002867196.1, KW1_RS07590, KW1_RS07950, WP_002867161.1, WP_002864740.1, KW1_RS03505, KW1_RS03500, WP_002867635.1

Subsystem: Propanoate metabolism